AGORA2 Escherichia coli F11: Transport, periplasmatic (part 1 of 6)
Organism: Escherichia coli F11
1124 reactions.

- 1,5-Diaminopentane [extracellular space] ⇌ 1,5-Diaminopentane [periplasm]. 1,5-Diaminopentane diffusion extracellular to periplasm, no gene assigned.
- 1,5-Diaminopentane [cytosol] + H+ [periplasm] + L-lysine [periplasm] ⇌ 1,5-Diaminopentane [periplasm] + H+ [cytosol] + L-lysine [cytosol]. Lysine/Cadaverine antiporter, periplasmatic, no gene assigned.
- H+ [periplasm] + L-lysine [periplasm] ⇌ H+ [cytosol] + L-lysine [cytosol]. L-lysine reversible transport via proton symport, periplasmatic, no gene assigned.
- H+ [periplasm] + L-lysine [cytosol] → H+ [cytosol] + L-lysine [periplasm]. L-lysine transport out via proton antiport (cytoplasm to extracellular), periplasmatic, no gene assigned.
- L-lysine [extracellular space] ⇌ L-lysine [periplasm]. L-lysine diffusion extracellular to periplasm, no gene assigned.
- ATP [cytosol] + H2O [cytosol] + L-lysine [periplasm] → ADP [cytosol] + H+ [cytosol] + L-lysine [cytosol] + phosphate [cytosol]. L-lysine transport via ABC system, periplasmatic (EC 3.6.3.21), no gene assigned.
- 1,5-Diaminopentane [cytosol] → 1,5-Diaminopentane [periplasm]. 1,5-Diaminopentane (cadaverine) export, periplasmatic, no gene assigned.
- 1-hydroxy S-ibuprofen-glucuronide [extracellular space] ⇌ 1-hydroxy S-ibuprofen-glucuronide [periplasm]. 1-hydroxy S-ibuprofen-glucuronide diffusion extracellular to periplasm, no gene assigned.
- 1-hydroxy S-ibuprofen-glucuronide [periplasm] + H+ [periplasm] → 1-hydroxy S-ibuprofen-glucuronide [cytosol] + H+ [cytosol]. Glucuronate transport in via proton symport (in),1-hydroxy S-ibuprofen-glucuronide, periplasmatic, no gene assigned.
- 1-hydroxy S-ibuprofen [cytosol] → 1-hydroxy S-ibuprofen [periplasm]. beta-glucuronidase reaction product export,1-hydroxy S-ibuprofen, periplasmatic, no gene assigned.
- 1-hydroxy S-ibuprofen [extracellular space] ⇌ 1-hydroxy S-ibuprofen [periplasm]. 1-hydroxy S-ibuprofen diffusion extracellular to periplasm, no gene assigned.
- 1-OH-midazolam-glucuronide [extracellular space] ⇌ 1-OH-midazolam-glucuronide [periplasm]. 1-OH-midazolam-glucuronide diffusion extracellular to periplasm, no gene assigned.
- 1-OH-midazolam-glucuronide [periplasm] + H+ [periplasm] → 1-OH-midazolam-glucuronide [cytosol] + H+ [cytosol]. Glucuronate transport in via proton symport 1-OH-midazolam-glucuronide, periplasmatic, no gene assigned.
- 1-OH-midazolam [cytosol] → 1-OH-midazolam [periplasm]. beta-glucuronidase reaction product export 1-OH-midazolam, periplasmatic, no gene assigned.
- 1-OH-midazolam [extracellular space] ⇌ 1-OH-midazolam [periplasm]. 1-OH-midazolam diffusion extracellular to periplasm, no gene assigned.
- meso-2,6-Diaminoheptanedioate [extracellular space] ⇌ meso-2,6-Diaminoheptanedioate [periplasm]. meso-2,6-Diaminoheptanedioate diffusion extracellular to periplasm, no gene assigned.
- meso-2,6-Diaminoheptanedioate [periplasm] + H+ [periplasm] ⇌ meso-2,6-Diaminoheptanedioate [cytosol] + H+ [cytosol]. meso-2,6-Diaminoheptanedioate transport via proton symport, reversible, periplasmatic, no gene assigned.
- 2-Dehydro-3-deoxy-D-gluconate [extracellular space] ⇌ 2-Dehydro-3-deoxy-D-gluconate [periplasm]. 2-Dehydro-3-deoxy-D-gluconate diffusion extracellular to periplasm, no gene assigned.
- 2-Dehydro-3-deoxy-D-gluconate [periplasm] + H+ [periplasm] ⇌ 2-Dehydro-3-deoxy-D-gluconate [cytosol] + H+ [cytosol]. 2-dehydro-3-deoxy-D-gluconate transport via proton symport, reversible, periplasmatic, no gene assigned.
- 2-hydroxy-atorvastatin-acyl-glucuronide [extracellular space] ⇌ 2-hydroxy-atorvastatin-acyl-glucuronide [periplasm]. 2-hydroxy-atorvastatin-acyl-glucuronide diffusion extracellular to periplasm, no gene assigned.
- 2-hydroxy-atorvastatin-acyl-glucuronide [periplasm] + H+ [periplasm] → 2-hydroxy-atorvastatin-acyl-glucuronide [cytosol] + H+ [cytosol]. Glucuronate transport in via proton symport 2-hydroxy-atorvastatin-acyl-glucuronide, periplasmatic, no gene assigned.
- 2-hydroxy-atorvastatin-acid / ortho-hydroxy-atorvastatin acid [cytosol] → 2-hydroxy-atorvastatin-acid / ortho-hydroxy-atorvastatin acid [periplasm]. beta-glucuronidase reaction product export 2-hydroxy-atorvastatin-acid / ortho-hydroxy-atorvastatin acid, periplasmatic, no gene assigned.
- 2-hydroxy-atorvastatin-acid / ortho-hydroxy-atorvastatin acid [extracellular space] ⇌ 2-hydroxy-atorvastatin-acid / ortho-hydroxy-atorvastatin acid [periplasm]. 2-hydroxy-atorvastatin-acid / ortho-hydroxy-atorvastatin acid diffusion extracellular to periplasm, no gene assigned.
- 2-hydroxy-atorvastatin-lactone-glucuronide [extracellular space] ⇌ 2-hydroxy-atorvastatin-lactone-glucuronide [periplasm]. 2-hydroxy-atorvastatin-lactone-glucuronide diffusion extracellular to periplasm, no gene assigned.
- 2-hydroxy-atorvastatin-lactone-glucuronide [periplasm] + H+ [periplasm] → 2-hydroxy-atorvastatin-lactone-glucuronide [cytosol] + H+ [cytosol]. Glucuronate transport in via proton symport 2-hydroxy-atorvastatin-lactone-glucuronide, periplasmatic, no gene assigned.
- 2-hydroxy-atorvastatin-lactone / ortho-hydroxy-atorvastatin lactone [cytosol] → 2-hydroxy-atorvastatin-lactone / ortho-hydroxy-atorvastatin lactone [periplasm]. beta-glucuronidase reaction product export 2-hydroxy-atorvastatin-lactone / ortho-hydroxy-atorvastatin lactone, periplasmatic, no gene assigned.
- 2-hydroxy-atorvastatin-lactone / ortho-hydroxy-atorvastatin lactone [extracellular space] ⇌ 2-hydroxy-atorvastatin-lactone / ortho-hydroxy-atorvastatin lactone [periplasm]. 2-hydroxy-atorvastatin-lactone / ortho-hydroxy-atorvastatin lactone diffusion extracellular to periplasm, no gene assigned.
- 2-hydroxy S-ibuprofen-glucuronide [extracellular space] ⇌ 2-hydroxy S-ibuprofen-glucuronide [periplasm]. 2-hydroxy S-ibuprofen-glucuronide diffusion extracellular to periplasm, no gene assigned.
- 2-hydroxy S-ibuprofen-glucuronide [periplasm] + H+ [periplasm] → 2-hydroxy S-ibuprofen-glucuronide [cytosol] + H+ [cytosol]. Glucuronate transport in via proton symport (in),2-hydroxy S-ibuprofen-glucuronide, periplasmatic, no gene assigned.
- 2-hydroxy-S-ibuprofen [cytosol] → 2-hydroxy-S-ibuprofen [periplasm]. beta-glucuronidase reaction product export,2-hydroxy-S-ibuprofen, periplasmatic, no gene assigned.
- 2-hydroxy-S-ibuprofen [extracellular space] ⇌ 2-hydroxy-S-ibuprofen [periplasm]. 2-hydroxy-S-ibuprofen diffusion extracellular to periplasm, no gene assigned.
- 2-Hydroxyphenylacetate [extracellular space] ⇌ 2-Hydroxyphenylacetate [periplasm]. 2-Hydroxyphenylacetate diffusion extracellular to periplasm, no gene assigned.
- 2-Hydroxyphenylacetate [periplasm] + H+ [periplasm] ⇌ 2-Hydroxyphenylacetate [cytosol] + H+ [cytosol]. 2-Hydroxyphenylacetate transport in via proton symport reversible, periplasmatic, no gene assigned.
- 2-Oxobutanoate [extracellular space] ⇌ 2-Oxobutanoate [periplasm]. 2-Oxobutanoate diffusion extracellular to periplasm, no gene assigned.
- 2-Oxobutanoate [periplasm] + H+ [periplasm] ⇌ 2-Oxobutanoate [cytosol] + H+ [cytosol]. 2-Oxobutanoate transport via proton symport, reversible, periplasmatic, no gene assigned.
- 2-Hydroxy Carbamazepine Glucuronide [extracellular space] ⇌ 2-Hydroxy Carbamazepine Glucuronide [periplasm]. 2-Hydroxy Carbamazepine Glucuronide diffusion extracellular to periplasm, no gene assigned.
- 2-Hydroxy Carbamazepine Glucuronide [periplasm] + H+ [periplasm] → 2-Hydroxy Carbamazepine Glucuronide [cytosol] + H+ [cytosol]. Glucuronate transport in via proton symport 2-Hydroxy Carbamazepine Glucuronide, periplasmatic, no gene assigned.
- 2-Hydroxycarbamazepine [cytosol] → 2-Hydroxycarbamazepine [periplasm]. beta-glucuronidase reaction product export 2-Hydroxycarbamazepine, periplasmatic, no gene assigned.
- 2-Hydroxycarbamazepine [extracellular space] ⇌ 2-Hydroxycarbamazepine [periplasm]. 2-Hydroxycarbamazepine diffusion extracellular to periplasm, no gene assigned.
- 2-Hydroxymetronidazole Glucuronide [extracellular space] ⇌ 2-Hydroxymetronidazole Glucuronide [periplasm]. 2-Hydroxymetronidazole Glucuronide diffusion extracellular to periplasm, no gene assigned.
- 2-Hydroxymetronidazole Glucuronide [periplasm] + H+ [periplasm] → 2-Hydroxymetronidazole Glucuronide [cytosol] + H+ [cytosol]. Glucuronate transport in via proton symport 2-Hydroxymetronidazole Glucuronide, periplasmatic, no gene assigned.
- 2-Hydroxymetronidazole [cytosol] → 2-Hydroxymetronidazole [periplasm]. beta-glucuronidase reaction product export 2-Hydroxymetronidazole, periplasmatic, no gene assigned.
- 2-Hydroxymetronidazole [extracellular space] ⇌ 2-Hydroxymetronidazole [periplasm]. 2-Hydroxymetronidazole diffusion extracellular to periplasm, no gene assigned.
- 3-hydroxy S-ibuprofen-glucuronide [extracellular space] ⇌ 3-hydroxy S-ibuprofen-glucuronide [periplasm]. 3-hydroxy S-ibuprofen-glucuronide diffusion extracellular to periplasm, no gene assigned.
- 3-hydroxy S-ibuprofen-glucuronide [periplasm] + H+ [periplasm] → 3-hydroxy S-ibuprofen-glucuronide [cytosol] + H+ [cytosol]. Glucuronate transport in via proton symport (in),3-hydroxy S-ibuprofen-glucuronide, periplasmatic, no gene assigned.
- 3-hydroxy S-ibuprofen [cytosol] → 3-hydroxy S-ibuprofen [periplasm]. beta-glucuronidase reaction product export,3-hydroxy S-ibuprofen, periplasmatic, no gene assigned.
- 3-hydroxy S-ibuprofen [extracellular space] ⇌ 3-hydroxy S-ibuprofen [periplasm]. 3-hydroxy S-ibuprofen diffusion extracellular to periplasm, no gene assigned.
- 3-methoxy-acetaminophen [cytosol] → 3-methoxy-acetaminophen [periplasm]. beta-glucuronidase reaction product export 3-methoxy-acetaminophen, periplasmatic, no gene assigned.
- 3-methoxy-acetaminophen [extracellular space] ⇌ 3-methoxy-acetaminophen [periplasm]. 3-methoxy-acetaminophen diffusion extracellular to periplasm, no gene assigned.
- 3-Hydroxy Carbamazepine Glucuronide [extracellular space] ⇌ 3-Hydroxy Carbamazepine Glucuronide [periplasm]. 3-Hydroxy Carbamazepine Glucuronide diffusion extracellular to periplasm, no gene assigned.
- 3-Hydroxy Carbamazepine Glucuronide [periplasm] + H+ [periplasm] → 3-Hydroxy Carbamazepine Glucuronide [cytosol] + H+ [cytosol]. Glucuronate transport in via proton symport 3-Hydroxy Carbamazepine Glucuronide, periplasmatic, no gene assigned.
- 3-Hydroxycarbamazepine [cytosol] → 3-Hydroxycarbamazepine [periplasm]. beta-glucuronidase reaction product export 3-Hydroxycarbamazepine, periplasmatic, no gene assigned.
- 3-Hydroxycarbamazepine [extracellular space] ⇌ 3-Hydroxycarbamazepine [periplasm]. 3-Hydroxycarbamazepine diffusion extracellular to periplasm, no gene assigned.
- 3-Hydroxydesloratadine Glucuronide [extracellular space] ⇌ 3-Hydroxydesloratadine Glucuronide [periplasm]. 3-Hydroxydesloratadine Glucuronide diffusion extracellular to periplasm, no gene assigned.
- 3-Hydroxydesloratadine Glucuronide [periplasm] + H+ [periplasm] → 3-Hydroxydesloratadine Glucuronide [cytosol] + H+ [cytosol]. Glucuronate transport in via proton symport 3-Hydroxydesloratadine Glucuronide, periplasmatic, no gene assigned.
- 3-Hydroxydesloratadine [cytosol] → 3-Hydroxydesloratadine [periplasm]. beta-glucuronidase reaction product export 3-Hydroxydesloratadine, periplasmatic, no gene assigned.
- 3-Hydroxydesloratadine [extracellular space] ⇌ 3-Hydroxydesloratadine [periplasm]. 3-Hydroxydesloratadine diffusion extracellular to periplasm, no gene assigned.
- 3-Hydroxy N-Desethylamiodarone Glucuronide (3-Hydroxy_MDEA_Glc) (M15) [extracellular space] ⇌ 3-Hydroxy N-Desethylamiodarone Glucuronide (3-Hydroxy_MDEA_Glc) (M15) [periplasm]. 3-Hydroxy N-Desethylamiodarone Glucuronide (3-Hydroxy_MDEA_Glc) (M15) diffusion extracellular to periplasm, no gene assigned.
- 3-Hydroxy N-Desethylamiodarone Glucuronide (3-Hydroxy_MDEA_Glc) (M15) [periplasm] + H+ [periplasm] → 3-Hydroxy N-Desethylamiodarone Glucuronide (3-Hydroxy_MDEA_Glc) (M15) [cytosol] + H+ [cytosol]. Glucuronate transport in via proton symport 3-Hydroxy N-Desethylamiodarone Glucuronide (3-Hydroxy_MDEA_Glc) (M15), periplasmatic, no gene assigned.
- 3-Hydroxy N-Desethylamiodarone (3-Hydroxy_MDEA) (M8) [cytosol] → 3-Hydroxy N-Desethylamiodarone (3-Hydroxy_MDEA) (M8) [periplasm]. beta-glucuronidase reaction product export 3-Hydroxy N-Desethylamiodarone (3-Hydroxy_MDEA) (M8), periplasmatic, no gene assigned.
- 3-Hydroxy N-Desethylamiodarone (3-Hydroxy_MDEA) (M8) [extracellular space] ⇌ 3-Hydroxy N-Desethylamiodarone (3-Hydroxy_MDEA) (M8) [periplasm]. 3-Hydroxy N-Desethylamiodarone (3-Hydroxy_MDEA) (M8) diffusion extracellular to periplasm, no gene assigned.
- 3-Hydroxymorphinan O-Glucuronide [extracellular space] ⇌ 3-Hydroxymorphinan O-Glucuronide [periplasm]. 3-Hydroxymorphinan O-Glucuronide diffusion extracellular to periplasm, no gene assigned.
- 3-Hydroxymorphinan O-Glucuronide [periplasm] + H+ [periplasm] → 3-Hydroxymorphinan O-Glucuronide [cytosol] + H+ [cytosol]. Glucuronate transport in via proton symport 3-Hydroxymorphinan O-Glucuronide, periplasmatic, no gene assigned.
- 3-Hydroxymorphinan [cytosol] → 3-Hydroxymorphinan [periplasm]. beta-glucuronidase reaction product export 3-Hydroxymorphinan, periplasmatic, no gene assigned.
- 3-Hydroxymorphinan [extracellular space] ⇌ 3-Hydroxymorphinan [periplasm]. 3-Hydroxymorphinan diffusion extracellular to periplasm, no gene assigned.
- 4-Aminobutanoate [extracellular space] ⇌ 4-Aminobutanoate [periplasm]. 4-Aminobutanoate diffusion extracellular to periplasm, no gene assigned.
- 4-Aminobutanoate [periplasm] + H+ [periplasm] → 4-Aminobutanoate [cytosol] + H+ [cytosol]. 4-aminobutyrate reversible transport in via proton symport, irreversible, periplasmatic, no gene assigned.
- 4-Aminobutanoate [cytosol] + L-glutamate [periplasm] ⇌ 4-Aminobutanoate [periplasm] + L-glutamate [cytosol]. 4-aminobutyrate/glutamate antiport, periplasmatic, no gene assigned.
- 4-Aminobenzoate [extracellular space] ⇌ 4-Aminobenzoate [periplasm]. 4-Aminobenzoate diffusion extracellular to periplasm, no gene assigned.
- 4-Aminobenzoate [periplasm] + H+ [periplasm] → 4-Aminobenzoate [cytosol] + H+ [cytosol]. 4-aminobenzoic acid transport via proton symport, periplasmatic, no gene assigned.
- 4-Dehydroxytempol 1-O-Glucuronide [extracellular space] ⇌ 4-Dehydroxytempol 1-O-Glucuronide [periplasm]. 4-Dehydroxytempol 1-O-Glucuronide diffusion extracellular to periplasm, no gene assigned.
- 4-Dehydroxytempol 1-O-Glucuronide [periplasm] + H+ [periplasm] → 4-Dehydroxytempol 1-O-Glucuronide [cytosol] + H+ [cytosol]. Glucuronate transport in via proton symport 4-Dehydroxytempol 1-O-Glucuronide, periplasmatic, no gene assigned.
- 4-Dehydroxytempol [cytosol] → 4-Dehydroxytempol [periplasm]. beta-glucuronidase reaction product export 4-Dehydroxytempol, periplasmatic, no gene assigned.
- 4-Dehydroxytempol [extracellular space] ⇌ 4-Dehydroxytempol [periplasm]. 4-Dehydroxytempol diffusion extracellular to periplasm, no gene assigned.
- 4-OH-midazolam-glucuronide [extracellular space] ⇌ 4-OH-midazolam-glucuronide [periplasm]. 4-OH-midazolam-glucuronide diffusion extracellular to periplasm, no gene assigned.
- 4-OH-midazolam-glucuronide [periplasm] + H+ [periplasm] → 4-OH-midazolam-glucuronide [cytosol] + H+ [cytosol]. Glucuronate transport in via proton symport 4-OH-midazolam-glucuronide, periplasmatic, no gene assigned.
- 4-OH-midazolam [cytosol] → 4-OH-midazolam [periplasm]. beta-glucuronidase reaction product export 4-OH-midazolam, periplasmatic, no gene assigned.
- 4-OH-midazolam [extracellular space] ⇌ 4-OH-midazolam [periplasm]. 4-OH-midazolam diffusion extracellular to periplasm, no gene assigned.
- 4-Hydroxydiclofenac Glucuronide [extracellular space] ⇌ 4-Hydroxydiclofenac Glucuronide [periplasm]. 4-Hydroxydiclofenac Glucuronide diffusion extracellular to periplasm, no gene assigned.
- 4-Hydroxydiclofenac Glucuronide [periplasm] + H+ [periplasm] → 4-Hydroxydiclofenac Glucuronide [cytosol] + H+ [cytosol]. Glucuronate transport in via proton symport 4-Hydroxydiclofenac Glucuronide, periplasmatic, no gene assigned.
- 4-Hydroxydiclofenac [cytosol] → 4-Hydroxydiclofenac [periplasm]. beta-glucuronidase reaction product export 4-Hydroxydiclofenac, periplasmatic, no gene assigned.
- 4-Hydroxydiclofenac [extracellular space] ⇌ 4-Hydroxydiclofenac [periplasm]. 4-Hydroxydiclofenac diffusion extracellular to periplasm, no gene assigned.
- 4-Hydroxybenzyl Ketoprofen Glucuronide [extracellular space] ⇌ 4-Hydroxybenzyl Ketoprofen Glucuronide [periplasm]. 4-Hydroxybenzyl Ketoprofen Glucuronide diffusion extracellular to periplasm, no gene assigned.
- 4-Hydroxybenzyl Ketoprofen Glucuronide [periplasm] + H+ [periplasm] → 4-Hydroxybenzyl Ketoprofen Glucuronide [cytosol] + H+ [cytosol]. Glucuronate transport in via proton symport 4-Hydroxybenzyl Ketoprofen Glucuronide, periplasmatic, no gene assigned.
- 4-Hydroxybenzyl Ketoprofen [cytosol] → 4-Hydroxybenzyl Ketoprofen [periplasm]. beta-glucuronidase reaction product export 4-Hydroxybenzyl Ketoprofen, periplasmatic, no gene assigned.
- 4-Hydroxybenzyl Ketoprofen [extracellular space] ⇌ 4-Hydroxybenzyl Ketoprofen [periplasm]. 4-Hydroxybenzyl Ketoprofen diffusion extracellular to periplasm, no gene assigned.
- 4-Hydroxy Levamisole Glucuronide [extracellular space] ⇌ 4-Hydroxy Levamisole Glucuronide [periplasm]. 4-Hydroxy Levamisole Glucuronide diffusion extracellular to periplasm, no gene assigned.
- 4-Hydroxy Levamisole Glucuronide [periplasm] + H+ [periplasm] → 4-Hydroxy Levamisole Glucuronide [cytosol] + H+ [cytosol]. Glucuronate transport in via proton symport 4-Hydroxy Levamisole Glucuronide, periplasmatic, no gene assigned.
- 4-Hydroxy Levamisole (M1) [cytosol] → 4-Hydroxy Levamisole (M1) [periplasm]. beta-glucuronidase reaction product export 4-Hydroxy Levamisole (M1), periplasmatic, no gene assigned.
- 4-Hydroxy Levamisole (M1) [extracellular space] ⇌ 4-Hydroxy Levamisole (M1) [periplasm]. 4-Hydroxy Levamisole (M1) diffusion extracellular to periplasm, no gene assigned.
- 4-Hydroxymethamphetamine Glucuronide [extracellular space] ⇌ 4-Hydroxymethamphetamine Glucuronide [periplasm]. 4-Hydroxymethamphetamine Glucuronide diffusion extracellular to periplasm, no gene assigned.
- 4-Hydroxymethamphetamine Glucuronide [periplasm] + H+ [periplasm] → 4-Hydroxymethamphetamine Glucuronide [cytosol] + H+ [cytosol]. Glucuronate transport in via proton symport 4-Hydroxymethamphetamine Glucuronide, periplasmatic, no gene assigned.
- 4-Hydroxymethamphetamine [cytosol] → 4-Hydroxymethamphetamine [periplasm]. beta-glucuronidase reaction product export 4-Hydroxymethamphetamine, periplasmatic, no gene assigned.
- 4-Hydroxymethamphetamine [extracellular space] ⇌ 4-Hydroxymethamphetamine [periplasm]. 4-Hydroxymethamphetamine diffusion extracellular to periplasm, no gene assigned.
- 4-Hydroxypropranolol Glucuronide [extracellular space] ⇌ 4-Hydroxypropranolol Glucuronide [periplasm]. 4-Hydroxypropranolol Glucuronide diffusion extracellular to periplasm, no gene assigned.
- 4-Hydroxypropranolol Glucuronide [periplasm] + H+ [periplasm] → 4-Hydroxypropranolol Glucuronide [cytosol] + H+ [cytosol]. Glucuronate transport in via proton symport 4-Hydroxypropranolol Glucuronide, periplasmatic, no gene assigned.
- 4-Hydroxypropanolol [cytosol] → 4-Hydroxypropanolol [periplasm]. beta-glucuronidase reaction product export 4-Hydroxypropanolol, periplasmatic, no gene assigned.
- 4-Hydroxypropanolol [extracellular space] ⇌ 4-Hydroxypropanolol [periplasm]. 4-Hydroxypropanolol diffusion extracellular to periplasm, no gene assigned.
- 4-Hydroxy Triazolam Glucuronide [extracellular space] ⇌ 4-Hydroxy Triazolam Glucuronide [periplasm]. 4-Hydroxy Triazolam Glucuronide diffusion extracellular to periplasm, no gene assigned.
- 4-Hydroxy Triazolam Glucuronide [periplasm] + H+ [periplasm] → 4-Hydroxy Triazolam Glucuronide [cytosol] + H+ [cytosol]. Glucuronate transport in via proton symport 4-Hydroxy Triazolam Glucuronide, periplasmatic, no gene assigned.
- 4-Hydroxytriazolam [cytosol] → 4-Hydroxytriazolam [periplasm]. beta-glucuronidase reaction product export 4-Hydroxytriazolam, periplasmatic, no gene assigned.
- 4-Hydroxytriazolam [extracellular space] ⇌ 4-Hydroxytriazolam [periplasm]. 4-Hydroxytriazolam diffusion extracellular to periplasm, no gene assigned.
- 4-Hydroxyvoriconazole Glucuronide [extracellular space] ⇌ 4-Hydroxyvoriconazole Glucuronide [periplasm]. 4-Hydroxyvoriconazole Glucuronide diffusion extracellular to periplasm, no gene assigned.
- 4-Hydroxyvoriconazole Glucuronide [periplasm] + H+ [periplasm] → 4-Hydroxyvoriconazole Glucuronide [cytosol] + H+ [cytosol]. Glucuronate transport in via proton symport 4-Hydroxyvoriconazole Glucuronide, periplasmatic, no gene assigned.
- 4-Hydroxyvoriconazole [cytosol] → 4-Hydroxyvoriconazole [periplasm]. beta-glucuronidase reaction product export 4-Hydroxyvoriconazole, periplasmatic, no gene assigned.
- 4-Hydroxyvoriconazole [extracellular space] ⇌ 4-Hydroxyvoriconazole [periplasm]. 4-Hydroxyvoriconazole diffusion extracellular to periplasm, no gene assigned.
- 5-Aminosalicylic Acid (Mesalamine) [extracellular space] ⇌ 5-Aminosalicylic Acid (Mesalamine) [periplasm]. 5-aminosalicylic acid (Mesalamine) diffusion extracellular to periplasm, no gene assigned.
- 5-Aminosalicylic Acid (Mesalamine) [periplasm] ⇌ 5-Aminosalicylic Acid (Mesalamine) [cytosol]. 5-aminosalicylic acid permease, periplasmatic, no gene assigned.
- 5-Fluorouracil [extracellular space] ⇌ 5-Fluorouracil [periplasm]. 5-Fluorouracil diffusion extracellular to periplasm, no gene assigned.
- 5-Fluorouracil [periplasm] ⇌ 5-Fluorouracil [cytosol]. 5-Fluorouracil transport via Faciliated Diffusion, periplasmatic, no gene assigned.
- 5-Methyltetrahydrofolate [extracellular space] ⇌ 5-Methyltetrahydrofolate [periplasm]. 5-Methyltetrahydrofolate diffusion extracellular to periplasm, no gene assigned.
- 5-hydroxy-fluvastatin-glucuronide [extracellular space] ⇌ 5-hydroxy-fluvastatin-glucuronide [periplasm]. 5-hydroxy-fluvastatin-glucuronide diffusion extracellular to periplasm, no gene assigned.
- 5-hydroxy-fluvastatin-glucuronide [periplasm] + H+ [periplasm] → 5-hydroxy-fluvastatin-glucuronide [cytosol] + H+ [cytosol]. Glucuronate transport in via proton symport 5-hydroxy-fluvastatin-glucuronide, periplasmatic, no gene assigned.
- 5-hydroxy-fluvastatin [cytosol] → 5-hydroxy-fluvastatin [periplasm]. beta-glucuronidase reaction product export 5-hydroxy-fluvastatin, periplasmatic, no gene assigned.
- 5-hydroxy-fluvastatin [extracellular space] ⇌ 5-hydroxy-fluvastatin [periplasm]. 5-hydroxy-fluvastatin diffusion extracellular to periplasm, no gene assigned.
- 5-Hydroxy-Sulfapyridine-O-Glucuronide [extracellular space] ⇌ 5-Hydroxy-Sulfapyridine-O-Glucuronide [periplasm]. 5-Hydroxy-Sulfapyridine-O-Glucuronide diffusion extracellular to periplasm, no gene assigned.
- 5-Hydroxy-Sulfapyridine-O-Glucuronide [periplasm] + H+ [periplasm] → 5-Hydroxy-Sulfapyridine-O-Glucuronide [cytosol] + H+ [cytosol]. Glucuronate transport in via proton symport 5-Hydroxy-Sulfapyridine-O-Glucuronide, periplasmatic, no gene assigned.
- 5-Hydroxy-Sulfapyridine [cytosol] → 5-Hydroxy-Sulfapyridine [periplasm]. beta-glucuronidase reaction product export 5-Hydroxy-Sulfapyridine, periplasmatic, no gene assigned.
- 5-Hydroxy-Sulfapyridine [extracellular space] ⇌ 5-Hydroxy-Sulfapyridine [periplasm]. 5-Hydroxy-Sulfapyridine diffusion extracellular to periplasm, no gene assigned.
- 6-beta-OH-gliclazide-glucuronide [extracellular space] ⇌ 6-beta-OH-gliclazide-glucuronide [periplasm]. 6-beta-OH-gliclazide-glucuronide diffusion extracellular to periplasm, no gene assigned.
- 6-beta-OH-gliclazide-glucuronide [periplasm] + H+ [periplasm] → 6-beta-OH-gliclazide-glucuronide [cytosol] + H+ [cytosol]. Glucuronate transport in via proton symport 6-beta-OH-gliclazide-glucuronide, periplasmatic, no gene assigned.
- 6-beta-OH-gliclazide [cytosol] → 6-beta-OH-gliclazide [periplasm]. beta-glucuronidase reaction product export 6-beta-OH-gliclazide, periplasmatic, no gene assigned.
- 6-beta-OH-gliclazide [extracellular space] ⇌ 6-beta-OH-gliclazide [periplasm]. 6-beta-OH-gliclazide diffusion extracellular to periplasm, no gene assigned.
- 6-hydroxy-fluvastatin-glucuronide [extracellular space] ⇌ 6-hydroxy-fluvastatin-glucuronide [periplasm]. 6-hydroxy-fluvastatin-glucuronide diffusion extracellular to periplasm, no gene assigned.
- 6-hydroxy-fluvastatin-glucuronide [periplasm] + H+ [periplasm] → 6-hydroxy-fluvastatin-glucuronide [cytosol] + H+ [cytosol]. Glucuronate transport in via proton symport 6-hydroxy-fluvastatin-glucuronide, periplasmatic, no gene assigned.
- 6-hydroxy-fluvastatin [cytosol] → 6-hydroxy-fluvastatin [periplasm]. beta-glucuronidase reaction product export 6-hydroxy-fluvastatin, periplasmatic, no gene assigned.
- 6-hydroxy-fluvastatin [extracellular space] ⇌ 6-hydroxy-fluvastatin [periplasm]. 6-hydroxy-fluvastatin diffusion extracellular to periplasm, no gene assigned.
- 7-beta-OH-gliclazide-glucuronide [extracellular space] ⇌ 7-beta-OH-gliclazide-glucuronide [periplasm]. 7-beta-OH-gliclazide-glucuronide diffusion extracellular to periplasm, no gene assigned.
- 7-beta-OH-gliclazide-glucuronide [periplasm] + H+ [periplasm] → 7-beta-OH-gliclazide-glucuronide [cytosol] + H+ [cytosol]. Glucuronate transport in via proton symport (in),7-beta-OH-gliclazide-glucuronide, periplasmatic, no gene assigned.
- 7-beta-OH-gliclazide [cytosol] → 7-beta-OH-gliclazide [periplasm]. beta-glucuronidase reaction product export,7-beta-OH-gliclazide, periplasmatic, no gene assigned.
- 7-beta-OH-gliclazide [extracellular space] ⇌ 7-beta-OH-gliclazide [periplasm]. 7-beta-OH-gliclazide diffusion extracellular to periplasm, no gene assigned.
- 7-Dehydrochenodeoxycholate [extracellular space] ⇌ 7-Dehydrochenodeoxycholate [periplasm]. 7-Dehydrochenodeoxycholate diffusion extracellular to periplasm, no gene assigned.
- 3alpha,12alpha-Dihydroxy-7-oxo-5beta-cholanate [extracellular space] ⇌ 3alpha,12alpha-Dihydroxy-7-oxo-5beta-cholanate [periplasm]. 3alpha,12alpha-Dihydroxy-7-oxo-5beta-cholanate diffusion extracellular to periplasm, no gene assigned.
- 3alpha,12alpha-Dihydroxy-7-oxo-5beta-cholanate [periplasm] + H+ [periplasm] ⇌ 3alpha,12alpha-Dihydroxy-7-oxo-5beta-cholanate [cytosol] + H+ [cytosol]. Bile acid transport, 7-Dehydrocholate, periplasmatic, no gene assigned.
- 7-hydroxy-Efavirenz Glucuronide [extracellular space] ⇌ 7-hydroxy-Efavirenz Glucuronide [periplasm]. 7-hydroxy-Efavirenz Glucuronide diffusion extracellular to periplasm, no gene assigned.
- 7-hydroxy-Efavirenz Glucuronide [periplasm] + H+ [periplasm] → 7-hydroxy-Efavirenz Glucuronide [cytosol] + H+ [cytosol]. Glucuronate transport in via proton symport 7-hydroxy-Efavirenz Glucuronide, periplasmatic, no gene assigned.
- 7-hydroxy-Efavirenz [cytosol] → 7-hydroxy-Efavirenz [periplasm]. beta-glucuronidase reaction product export 7-hydroxy-Efavirenz, periplasmatic, no gene assigned.
- 7-hydroxy-Efavirenz [extracellular space] ⇌ 7-hydroxy-Efavirenz [periplasm]. 7-hydroxy-Efavirenz diffusion extracellular to periplasm, no gene assigned.
- 8,14-Dihydroxyefavirenz Glucuronide [extracellular space] ⇌ 8,14-Dihydroxyefavirenz Glucuronide [periplasm]. 8,14-Dihydroxyefavirenz Glucuronide diffusion extracellular to periplasm, no gene assigned.
- 8,14-Dihydroxyefavirenz Glucuronide [periplasm] + H+ [periplasm] → 8,14-Dihydroxyefavirenz Glucuronide [cytosol] + H+ [cytosol]. Glucuronate transport in via proton symport 8 14-Dihydroxyefavirenz Glucuronide, periplasmatic, no gene assigned.
- 8,14-Dihydroxyefavirenz [cytosol] → 8,14-Dihydroxyefavirenz [periplasm]. beta-glucuronidase reaction product export 8 14-Dihydroxyefavirenz, periplasmatic, no gene assigned.
- 8,14-Dihydroxyefavirenz [extracellular space] ⇌ 8,14-Dihydroxyefavirenz [periplasm]. 8,14-Dihydroxyefavirenz diffusion extracellular to periplasm, no gene assigned.
- 8-hydroxy-Efavirenz Glucuronide [extracellular space] ⇌ 8-hydroxy-Efavirenz Glucuronide [periplasm]. 8-hydroxy-Efavirenz Glucuronide diffusion extracellular to periplasm, no gene assigned.
- 8-hydroxy-Efavirenz Glucuronide [periplasm] + H+ [periplasm] → 8-hydroxy-Efavirenz Glucuronide [cytosol] + H+ [cytosol]. Glucuronate transport in via proton symport 8-hydroxy-Efavirenz Glucuronide, periplasmatic, no gene assigned.
- 8-hydroxy-Efavirenz [cytosol] → 8-hydroxy-Efavirenz [periplasm]. beta-glucuronidase reaction product export 8-hydroxy-Efavirenz, periplasmatic, no gene assigned.
- 8-hydroxy-Efavirenz [extracellular space] ⇌ 8-hydroxy-Efavirenz [periplasm]. 8-hydroxy-Efavirenz diffusion extracellular to periplasm, no gene assigned.
- N-Acetyl-5-Aminosalicylic Acid [cytosol] ⇌ N-Acetyl-5-Aminosalicylic Acid [periplasm]. N-Acetyl-5-Aminosalicylic Acid permease, periplasmatic, no gene assigned.
- N-Acetyl-5-Aminosalicylic Acid [extracellular space] ⇌ N-Acetyl-5-Aminosalicylic Acid [periplasm]. N-Acetyl-5-Aminosalicylic Acid diffusion extracellular to periplasm, no gene assigned.
- Acetoacetate [extracellular space] ⇌ Acetoacetate [periplasm]. acetoacetate diffusion extracellular to periplasm, no gene assigned.
- Acetoacetate [periplasm] + H+ [periplasm] ⇌ Acetoacetate [cytosol] + H+ [cytosol]. Acetoacetate Transport via Proton Symport, periplasmatic, no gene assigned.
- Acetaldehyde [extracellular space] ⇌ Acetaldehyde [periplasm]. acetaldehyde diffusion extracellular to periplasm, no gene assigned.
- Acetaldehyde [periplasm] ⇌ Acetaldehyde [cytosol]. Acetaldehyde Reversible Transport, periplasmatic, no gene assigned.
- N-acetyl-D-glucosamine [extracellular space] ⇌ N-acetyl-D-glucosamine [periplasm]. N-acetyl-D-glucosamine diffusion extracellular to periplasm, no gene assigned.
- N-acetyl-D-glucosamine [periplasm] + Phosphoenolpyruvate [cytosol] → N-acetyl-D-glucosamine 6-phosphate(2-) [cytosol] + Pyruvate [cytosol]. N-Acetyl-D-glucosamine transport via PEP:Pyr PTS, periplasmatic, no gene assigned.
- N-Acetylisoniazid [cytosol] ⇌ N-Acetylisoniazid [periplasm]. N-Acetylisoniazid permease, periplasmatic, no gene assigned.
- N-Acetylisoniazid [extracellular space] ⇌ N-Acetylisoniazid [periplasm]. N-Acetylisoniazid diffusion extracellular to periplasm, no gene assigned.
- Acetaminophen glucuronide [extracellular space] ⇌ Acetaminophen glucuronide [periplasm]. Acetaminophen glucuronide diffusion extracellular to periplasm, no gene assigned.
- Acetaminophen glucuronide [periplasm] + H+ [periplasm] → Acetaminophen glucuronide [cytosol] + H+ [cytosol]. Glucuronate transport in via proton symport Acetaminophen glucuronide, periplasmatic, no gene assigned.
- Acetaminophen Glucuronide [extracellular space] ⇌ Acetaminophen Glucuronide [periplasm]. Acetaminophen Glucuronide diffusion extracellular to periplasm, no gene assigned.
- Acetaminophen Glucuronide [periplasm] + H+ [periplasm] → Acetaminophen Glucuronide [cytosol] + H+ [cytosol]. Glucuronate transport in via proton symport Acetaminophen Glucuronide, periplasmatic, no gene assigned.
- acetaminophen/ paracetamol [cytosol] → acetaminophen/ paracetamol [periplasm]. beta-glucuronidase reaction product export Acetaminophen, periplasmatic, no gene assigned.
- acetaminophen/ paracetamol [extracellular space] ⇌ acetaminophen/ paracetamol [periplasm]. acetaminophen/ paracetamol diffusion extracellular to periplasm, no gene assigned.
- Acetyl 4-Aminobenzoylglycine Glucuronide [extracellular space] ⇌ Acetyl 4-Aminobenzoylglycine Glucuronide [periplasm]. Acetyl 4-Aminobenzoylglycine Glucuronide diffusion extracellular to periplasm, no gene assigned.
- Acetyl 4-Aminobenzoylglycine Glucuronide [periplasm] + H+ [periplasm] → Acetyl 4-Aminobenzoylglycine Glucuronide [cytosol] + H+ [cytosol]. Glucuronate transport in via proton symport Acetyl 4-Aminobenzoylglycine Glucuronide, periplasmatic, no gene assigned.
- Acetyl 4-Aminobenzoylglycine [cytosol] → Acetyl 4-Aminobenzoylglycine [periplasm]. beta-glucuronidase reaction product export Acetyl 4-Aminobenzoylglycine, periplasmatic, no gene assigned.
- Acetyl 4-Aminobenzoylglycine [extracellular space] ⇌ Acetyl 4-Aminobenzoylglycine [periplasm]. Acetyl 4-Aminobenzoylglycine diffusion extracellular to periplasm, no gene assigned.
- Acetate [extracellular space] ⇌ Acetate [periplasm]. acetate diffusion extracellular to periplasm, no gene assigned.
- Acetate [periplasm] ⇌ Acetate [cytosol]. acetate transporter, periplasmatic, no gene assigned.
- Adenosine [extracellular space] ⇌ Adenosine [periplasm]. Adenosine diffusion extracellular to periplasm, no gene assigned.
- Adenosine [periplasm] + H+ [periplasm] ⇌ Adenosine [cytosol] + H+ [cytosol]. Adenosine Transport Cnt3, periplasmatic, no gene assigned.
- Adenosylcobalamin [extracellular space] ⇌ Adenosylcobalamin [periplasm]. Adenosylcobalamin diffusion extracellular to periplasm, no gene assigned.
- Adenosylcobalamin [periplasm] + ATP [cytosol] + H2O [cytosol] → Adenosylcobalamin [cytosol] + ADP [cytosol] + H+ [cytosol] + phosphate [cytosol]. Adenosylcobalamin transport via ABC system, periplasmatic, no gene assigned.
- Adenosylcobalamin [cytosol] → Adenosylcobalamin [periplasm]. Release of B12 by SIMPle Diffusion, periplasmatic, no gene assigned.
- 2-Oxoglutarate [extracellular space] ⇌ 2-Oxoglutarate [periplasm]. 2-Oxoglutarate diffusion extracellular to periplasm, no gene assigned.